One subsystem of 1437007.3 (emmamglass/PATHGENN), a genome-scale metabolic model of Streptococcus pyogenes STAB902: 3 reactions and 3 genes.
The model file names no subsystems; reactions are grouped by the subsystem or pathway that their identifiers have in BiGG, VMH, KEGG or MetaCyc, so a group may be only a fragment of its pathway.
The model names genes by KEGG entries, such as spg:SpyM3_1789. These are probably homologs, not this organism's own genes.

1. 4-Methylcatechol:oxygen 2,3-oxidoreductase(decyclizing), EC 1.13.11.2
   4-Methylcatechol + O2 => 2-Hydroxy-5-methyl-cis,cis-muconic semialdehyde + H+  (cytosol)
   Genes: spg:SpyM3_1789 or too:C7K38_03785

2. 3-Methylcatechol:oxygen 2,3-oxidoreductase(decyclizing), EC 1.13.11.2
   3-Methylcatechol + O2 => 2-Hydroxy-6-oxo-hept-2,4-dienoate + H+  (cytosol)
   Genes: spg:SpyM3_1789 or too:C7K38_03785

3. 2-Hydroxy-5-Methyl-Cis,Cis-Muconate 2-Oxo-5-Methyl-Cis-Muconate Isomerase, EC 5.3.2.-
   2-Hydroxy-5-methyl-cis,cis-muconate <=> 2-Oxo-5-methyl-cis-muconate  (cytosol)
   Genes: spy:SPy_1139

Genes: spg:SpyM3_1789, too:C7K38_03785, spy:SPy_1139

Subsystem: Xylene degradation